One subsystem of SRR9206144.asm1 (Gibbons-Lab/2021_microbiome_course_data), a genome-scale metabolic model of an organism or community that the file does not name: 6 reactions and 6 genes.
The model file names no subsystems; reactions are grouped by the subsystem or pathway that their identifiers have in BiGG, VMH, KEGG or MetaCyc, so a group may be only a fragment of its pathway.

- 4-aminobenzoate-glutamate [extracellular space] + H+ [extracellular space] => 4-aminobenzoate-glutamate [cytosol] + H+ [cytosol]. ABG4t2, encoded by k141_47_67.
- Calcium [cytosol] + Sodium [extracellular space] <=> Calcium [extracellular space] + Sodium [cytosol]. CAt6, encoded by k141_96_120.
- Beta D-Galactose [extracellular space] + H+ [extracellular space] => Beta D-Galactose [cytosol] + H+ [cytosol]. GALt2_3, no gene assigned.
- H+ [extracellular space] + Sodium [extracellular space] => H+ [cytosol] + Sodium [cytosol]. NAt6, encoded by k141_66_17 or k141_96_10.
- H+ [extracellular space] + D-Sorbitol [extracellular space] => H+ [cytosol] + D-Sorbitol [cytosol]. D sorbitol transport in via proton symport, encoded by k141_96_109.
- Sodium [extracellular space] + Phosphate [extracellular space] => Sodium [cytosol] + Phosphate [cytosol]. Major Facilitator(MFS) TCDB:2.A.1.14.6, encoded by k141_7_20.

Subsystem: Secondary transporters